output_orthofinder_from_CFT073 (PaulineGHG/aucomana): L-serine biosynthesis I
Organism: an organism or community that the file does not name
3 reactions and 3 genes.

- 3-phospho-D-glycerate + NAD+ ⇌ H+ + 3-phosphooxypyruvate + NADH in the cytosol. D-3-phosphoglycerate dehydrogenase, encoded by UTI89_C3299.
- O-phospho-L-serine + 2-oxoglutarate ⇌ L-glutamate + 3-phosphooxypyruvate in the cytosol. Phosphoserine aminotransferase, encoded by UTI89_C0978.
- O-phospho-L-serine + H2O → L-serine + phosphate in the cytosol. Phosphoserine phosphatase, encoded by UTI89_C5159.